Pathway: Oxidative phosphorylation - Candidatus Karelsulcia muelleri BGSS
KEGG pathway smub00190
Organism: Candidatus Karelsulcia muelleri BGSS (Prokaryotes > Bacteria > Bacteroidota > Karelsulcia)
The steps and any description are KEGG's general ones. This genome's genes are matched to them by orthology.
Class: Metabolism > Energy metabolism

## Genes
* IM46_265: cytochrome c oxidase cbb3-type subunit III [K00406]
* IM46_066: F-type H+-transporting ATPase subunit a [K02108]
* IM46_060: F-type H+-transporting ATPase subunit b [K02109]
* IM46_064: F-type H+-transporting ATPase subunit c [K02110]
* IM46_057: F-type H+/Na+-transporting ATPase subunit alpha [K02111; EC 7.1.2.2, 7.2.2.1]
* IM46_032: F-type H+/Na+-transporting ATPase subunit beta [K02112; EC 7.1.2.2, 7.2.2.1]
* IM46_058: F-type H+-transporting ATPase subunit delta [K02113]
* IM46_056: F-type H+-transporting ATPase subunit gamma [K02115]
* IM46_019: NADH:quinone reductase (non-electrogenic) [K03885; EC 1.6.5.9]
* IM46_267: cytochrome c oxidase cbb3-type subunit I/II [K15862; EC 7.1.1.9]
